One subsystem of Path2Models BMID000000142119, a genome-scale metabolic model of Leptolyngbya sp. PCC 7376: 17 reactions and 18 genes.
The model assigns no subsystems; reactions are grouped by the KEGG pathway of their KEGG reaction, so a group may be only a fragment of its pathway. Arrows are two-way because the pipeline did not curate directions.

1. D-fructose-1,6-bisphosphate D-glyceraldehyde-3-phosphate-lyase (glycerone-phosphate-forming), EC 4.1.2.13
   D-fructofuranose 1,6-bisphosphate(4-) ⇌ D-glyceraldehyde 3-phosphate + glycerone phosphate  (intracellular)
   Genes: Lepto7376_2336 or Lepto7376_4284
   KEGG R01068, R01070

2. 2-dehydro-3-deoxy-D-gluconate-6-phosphate D-glyceraldehyde-3-phosphate-lyase, EC 4.1.2.-, 4.1.2.14
   pyruvate + D-glyceraldehyde 3-phosphate ⇌ 2-dehydro-3-deoxy-6-phosphonato-D-gluconate(3-)  (intracellular)
   Genes: Lepto7376_1440
   KEGG R05605

3. 2-deoxy-D-ribose-5-phosphate acetaldehyde-lyase (D-glyceraldehyde-3-phosphate-forming), EC 4.1.2.4
   D-glyceraldehyde 3-phosphate + acetaldehyde ⇌ 2-deoxy-D-ribofuranose 5-phosphate(2-)  (intracellular)
   Genes: Lepto7376_4011
   KEGG R01066

4. Sedoheptulose-7-phosphate:D-glyceraldehyde-3-phosphate glycolaldehyde transferase, EC 2.2.1.1
   sedoheptulose 7-phosphate(2-) + D-glyceraldehyde 3-phosphate ⇌ D-xylulose 5-phosphate(2-) + D-ribose 5-phosphate  (intracellular)
   Genes: Lepto7376_4439
   KEGG R01641

5. ATP:D-ribose-5-phosphate diphosphotransferase, EC 2.7.6.1
   H(+) + AMP + 5-phosphoribosyl diphosphate ⇌ ATP + D-ribose 5-phosphate  (intracellular)
   Genes: Lepto7376_0026
   KEGG R01049

6. D-ribose-5-phosphate aldose-ketose-isomerase, EC 5.3.1.20, 5.3.1.6
   D-ribulose 5-phosphate(2-) ⇌ D-ribose 5-phosphate  (intracellular)
   Genes: Lepto7376_4408
   KEGG R01056

7. D-Ribulose-5-phosphate 3-epimerase, EC 5.1.3.1
   D-xylulose 5-phosphate(2-) ⇌ D-ribulose 5-phosphate(2-)  (intracellular)
   Genes: Lepto7376_2777
   KEGG R01529

8. 6-phospho-D-gluconate:NADP+ 2-oxidoreductase (decarboxylating), EC 1.1.1.-, 1.1.1.44
   CO(2) + D-ribulose 5-phosphate(2-) + NADPH ⇌ 6-phosphonatooxy-D-gluconate + NADP(+)  (intracellular)
   Genes: Lepto7376_0417
   KEGG R01528

9. 6-Phospho-D-glucono-1,5-lactone lactonohydrolase, EC 3.1.1.31
   H2O + 6-O-phosphono-D-glucono-1,5-lactone ⇌ H(+) + 6-phosphonatooxy-D-gluconate  (intracellular)
   Genes: Lepto7376_0996
   KEGG R02035

10. D-glucose-6-phosphate:NADP+ 1-oxidoreductase, EC 1.1.1.49
   H(+) + 6-O-phosphono-D-glucono-1,5-lactone + NADPH ⇌ NADP(+) + beta-D-glucose 6-phosphate(2-)  (intracellular)
   Genes: Lepto7376_1619
   KEGG R00835, R02736

11. alpha-D-Glucose 6-phosphate ketol-isomerase, EC 5.1.3.15, 5.3.1.9
   alpha-D-glucose 6-phosphate(2-) ⇌ beta-D-glucose 6-phosphate(2-)  (intracellular)
   Genes: Lepto7376_4043 or Lepto7376_1625
   KEGG R02739

12. D-Fructose 6-phosphate:D-glyceraldehyde-3-phosphate glycolaldehyde transferase, EC 2.2.1.1
   D-xylulose 5-phosphate(2-) + D-erythrose 4-phosphate(2-) ⇌ D-glyceraldehyde 3-phosphate + beta-D-fructofuranose 6-phosphate(2-)  (intracellular)
   Genes: Lepto7376_4439
   KEGG R01067, R01830

13. sedoheptulose-7-phosphate:D-glyceraldehyde-3-phosphate glyceronetransferase, EC 2.2.1.2
   D-erythrose 4-phosphate(2-) + beta-D-fructofuranose 6-phosphate(2-) ⇌ sedoheptulose 7-phosphate(2-) + D-glyceraldehyde 3-phosphate  (intracellular)
   Genes: Lepto7376_1618 or Lepto7376_2685
   KEGG R01827, R08575

14. ATP:D-fructose-6-phosphate 1-phosphotransferase, EC 2.7.1.11
   H(+) + D-fructofuranose 1,6-bisphosphate(4-) + ADP ⇌ ATP + beta-D-fructofuranose 6-phosphate(2-)  (intracellular)
   Genes: Lepto7376_2410 or Lepto7376_0765 or Lepto7376_4277
   KEGG R00756, R04779

15. D-Fructose-1,6-bisphosphate 1-phosphohydrolase, EC 3.1.3.11
   H2O + D-fructofuranose 1,6-bisphosphate(4-) ⇌ beta-D-fructofuranose 6-phosphate(2-) + phosphate  (intracellular)
   Genes: Lepto7376_0765 or Lepto7376_4277 or Lepto7376_2410
   KEGG R00762, R04780

16. alpha-D-Glucose 6-phosphate ketol-isomerase, EC 5.3.1.9
   beta-D-fructofuranose 6-phosphate(2-) ⇌ alpha-D-glucose 6-phosphate(2-)  (intracellular)
   Genes: Lepto7376_4043
   KEGG R02740

17. ADP:D-fructose-6-phosphate 1-phosphotransferase, EC 2.7.1.146
   H(+) + AMP + D-fructofuranose 1,6-bisphosphate(4-) ⇌ ADP + beta-D-fructofuranose 6-phosphate(2-)  (intracellular)
   Genes: Lepto7376_0765 or Lepto7376_2410 or Lepto7376_4277
   KEGG R05805, R09084

Genes: Lepto7376_2336, Lepto7376_4284, Lepto7376_2410, Lepto7376_0765, Lepto7376_4277, Lepto7376_4043, Lepto7376_1625, Lepto7376_1440, Lepto7376_4011, Lepto7376_0026, Lepto7376_4439, Lepto7376_4408, Lepto7376_2777, Lepto7376_0417, Lepto7376_0996, Lepto7376_1619, Lepto7376_1618, Lepto7376_2685

Subsystem: Pentose phosphate pathway